A KEGG organism pathway
Organism: Euhalothece natronophila (Prokaryotes > Bacteria > Cyanobacteriota > Euhalothece)
The steps and any description are KEGG's general ones. This genome's genes are matched to them by orthology.
Only part of this genome's gene assignments is listed here. (part 2 of 6)

Reaction sequence 10:
3) L-Aspartate 4-semialdehyde <=> (2S,4S)-4-Hydroxy-2,3,4,5-tetrahydrodipicolinate. L-Aspartate 4-semialdehyde + Pyruvate <=> (2S,4S)-4-Hydroxy-2,3,4,5-tetrahydrodipicolinate + H2O (R10147, EC 4.3.3.7). Catalysed by 4-hydroxy-tetrahydrodipicolinate synthase: dapA (FRE64_14080).
4) (2S,4S)-4-Hydroxy-2,3,4,5-tetrahydrodipicolinate <=> 2,3,4,5-Tetrahydrodipicolinate. 2,3,4,5-Tetrahydrodipicolinate + NAD+ + H2O <=> (2S,4S)-4-Hydroxy-2,3,4,5-tetrahydrodipicolinate + NADH + H+ (R04198, EC 1.17.1.8). Catalysed by 4-hydroxy-tetrahydrodipicolinate reductase: FRE64_15305. Alternatively: 2,3,4,5-Tetrahydrodipicolinate + NADP+ + H2O <=> (2S,4S)-4-Hydroxy-2,3,4,5-tetrahydrodipicolinate + NADPH + H+ (R04199, EC 1.17.1.8). Catalysed by 4-hydroxy-tetrahydrodipicolinate reductase: FRE64_15305.
5) 2,3,4,5-Tetrahydrodipicolinate <=> LL-2,6-Diaminoheptanedioate. LL-2,6-Diaminoheptanedioate + 2-Oxoglutarate <=> 2,3,4,5-Tetrahydrodipicolinate + L-Glutamate + H2O (R07613, EC 2.6.1.83). Catalysed by LL-diaminopimelate aminotransferase: FRE64_04305, FRE64_06440, FRE64_08545.
6) LL-2,6-Diaminoheptanedioate <=> meso-2,6-Diaminoheptanedioate (R02735, EC 5.1.1.7). Catalysed by diaminopimelate epimerase: FRE64_07315.
7) meso-2,6-Diaminoheptanedioate <=> L-Lysine. meso-2,6-Diaminoheptanedioate <=> L-Lysine + CO2 (R00451, EC 4.1.1.20). Catalysed by diaminopimelate decarboxylase: lysA (FRE64_04045).

Reaction sequence 11:
1) GTP <=> Formamidopyrimidine nucleoside triphosphate. GTP + H2O <=> Formamidopyrimidine nucleoside triphosphate (R00428, EC 3.5.4.16). Catalysed by GTP cyclohydrolase IA: folE (FRE64_08605).
2) Formamidopyrimidine nucleoside triphosphate <=> 2,5-Diaminopyrimidine nucleoside triphosphate. Formamidopyrimidine nucleoside triphosphate + H2O <=> 2,5-Diaminopyrimidine nucleoside triphosphate + Formate (R05046, EC 3.5.4.16). Catalysed by GTP cyclohydrolase IA: folE.
3) 2,5-Diaminopyrimidine nucleoside triphosphate <=> 2,5-Diamino-6-(5'-triphosphoryl-3',4'-trihydroxy-2'-oxopentyl)-amino-4-oxopyrimidine (R05048, EC 3.5.4.16). Catalysed by GTP cyclohydrolase IA: folE.
4) 2,5-Diamino-6-(5'-triphosphoryl-3',4'-trihydroxy-2'-oxopentyl)-amino-4-oxopyrimidine <=> 7,8-Dihydroneopterin 3'-triphosphate. 7,8-Dihydroneopterin 3'-triphosphate + H2O <=> 2,5-Diamino-6-(5'-triphosphoryl-3',4'-trihydroxy-2'-oxopentyl)-amino-4-oxopyrimidine (R04639, EC 3.5.4.16). Catalysed by GTP cyclohydrolase IA: folE.
5) 7,8-Dihydroneopterin 3'-triphosphate <=> 6-Carboxy-5,6,7,8-tetrahydropterin. 7,8-Dihydroneopterin 3'-triphosphate + H2O <=> 6-Carboxy-5,6,7,8-tetrahydropterin + Acetaldehyde + Triphosphate (R09959, EC 4.1.2.50). Catalysed by 6-pyruvoyltetrahydropterin/6-carboxytetrahydropterin synthase: FRE64_05880, queD (FRE64_16690).
6) 6-Carboxy-5,6,7,8-tetrahydropterin <=> 7-Carboxy-7-carbaguanine. 6-Carboxy-5,6,7,8-tetrahydropterin <=> 7-Carboxy-7-carbaguanine + Ammonia (R10002, EC 4.3.99.3). Catalysed by 7-carboxy-7-deazaguanine synthase: FRE64_04205.
7) 7-Carboxy-7-carbaguanine <=> 7-Cyano-7-carbaguanine. 2 ATP + Ammonia + 7-Carboxy-7-carbaguanine <=> 2 AMP + 2 Diphosphate + 7-Cyano-7-carbaguanine (R09978, EC 6.3.4.20). Catalysed by 7-cyano-7-deazaguanine synthase: queC (FRE64_15190).
8) 7-Cyano-7-carbaguanine <=> 7-Aminomethyl-7-carbaguanine. 7-Aminomethyl-7-carbaguanine + 2 NADP+ <=> 7-Cyano-7-carbaguanine + 2 NADPH + 2 H+ (R07605, EC 1.7.1.13). Catalysed by 7-cyano-7-deazaguanine reductase: queF (FRE64_00075).

Reaction sequence 12:
1) Oxaloacetate + Acetyl-CoA <=> Citrate. Citrate + CoA <=> Acetyl-CoA + H2O + Oxaloacetate (R00351, EC 2.3.3.5). Catalysed by 2-methylcitrate synthase: FRE64_13935.
2) Citrate <=> Isocitrate. Citrate <=> cis-Aconitate + H2O (R01325, EC 4.2.1.3). Catalysed by aconitate hydratase 2 / 2-methylisocitrate dehydratase: acnB (FRE64_06175). Then: Isocitrate <=> cis-Aconitate + H2O (R01900, EC 4.2.1.3). Catalysed by aconitate hydratase 2 / 2-methylisocitrate dehydratase: acnB. Alternatively: Citrate <=> Isocitrate (R01324, EC 4.2.1.3). Catalysed by aconitate hydratase 2 / 2-methylisocitrate dehydratase: acnB.
3) Isocitrate <=> 2-Oxoglutarate. Isocitrate + NADP+ <=> Oxalosuccinate + NADPH + H+ (R01899, EC 1.1.1.42). Catalysed by isocitrate dehydrogenase: FRE64_03910. Then: Oxalosuccinate <=> 2-Oxoglutarate + CO2 (R00268, EC 1.1.1.42). Catalysed by isocitrate dehydrogenase: FRE64_03910. Alternatively: Isocitrate + NADP+ <=> 2-Oxoglutarate + CO2 + NADPH + H+ (R00267, EC 1.1.1.42). Catalysed by isocitrate dehydrogenase: FRE64_03910.

Reaction sequence 13:
1) D-Fructose 6-phosphate <=> D-Glucosamine 6-phosphate. L-Glutamine + D-Fructose 6-phosphate <=> L-Glutamate + D-Glucosamine 6-phosphate (R00768, EC 2.6.1.16). Catalysed by glutamine---fructose-6-phosphate transaminase (isomerizing): glmS (FRE64_12390).
2) D-Glucosamine 6-phosphate <=> alpha-D-Glucosamine 1-phosphate. alpha-D-Glucosamine 1-phosphate <=> D-Glucosamine 6-phosphate (R02060, EC 5.4.2.10). Catalysed by phosphoglucosamine mutase: FRE64_00450.
3) alpha-D-Glucosamine 1-phosphate <=> N-Acetyl-alpha-D-glucosamine 1-phosphate. Acetyl-CoA + alpha-D-Glucosamine 1-phosphate <=> CoA + N-Acetyl-alpha-D-glucosamine 1-phosphate (R05332, EC 2.3.1.157). Catalysed by bifunctional UDP-N-acetylglucosamine pyrophosphorylase / glucosamine-1-phosphate N-acetyltransferase: glmU (FRE64_01440).
4) N-Acetyl-alpha-D-glucosamine 1-phosphate <=> UDP-N-acetyl-alpha-D-glucosamine. UTP + N-Acetyl-alpha-D-glucosamine 1-phosphate <=> Diphosphate + UDP-N-acetyl-alpha-D-glucosamine (R00416, EC 2.7.7.23). Catalysed by bifunctional UDP-N-acetylglucosamine pyrophosphorylase / glucosamine-1-phosphate N-acetyltransferase: glmU.
5) UDP-N-acetyl-alpha-D-glucosamine <=> UDP-N-acetyl-3-(1-carboxyvinyl)-D-glucosamine. Phosphoenolpyruvate + UDP-N-acetyl-alpha-D-glucosamine <=> UDP-N-acetyl-3-(1-carboxyvinyl)-D-glucosamine + Orthophosphate (R00660, EC 2.5.1.7). Catalysed by UDP-N-acetylglucosamine 1-carboxyvinyltransferase: murA (FRE64_15505).
6) UDP-N-acetyl-3-(1-carboxyvinyl)-D-glucosamine <=> UDP-N-acetylmuramate. UDP-N-acetylmuramate + NAD+ <=> UDP-N-acetyl-3-(1-carboxyvinyl)-D-glucosamine + NADH + H+ (R03191, EC 1.3.1.98). Catalysed by UDP-N-acetylmuramate dehydrogenase: murB (FRE64_13815). Alternatively: UDP-N-acetylmuramate + NADP+ <=> UDP-N-acetyl-3-(1-carboxyvinyl)-D-glucosamine + NADPH + H+ (R03192, EC 1.3.1.98). Catalysed by UDP-N-acetylmuramate dehydrogenase: murB.

Reaction sequence 14:
1) Chorismate <=> Anthranilate. Chorismate + Ammonia <=> Anthranilate + Pyruvate + H2O (R00985, EC 4.1.3.27). Catalysed by anthranilate synthase component I: trpE (FRE64_04230); anthranilate synthase component II: FRE64_12090. Alternatively: Chorismate + L-Glutamine <=> Anthranilate + Pyruvate + L-Glutamate (R00986, EC 4.1.3.27). Catalysed by anthranilate synthase component I: trpE; anthranilate synthase component II: FRE64_12090.
2) Anthranilate <=> N-(5-Phospho-D-ribosyl)anthranilate. N-(5-Phospho-D-ribosyl)anthranilate + Diphosphate <=> Anthranilate + 5-Phospho-alpha-D-ribose 1-diphosphate (R01073, EC 2.4.2.18). Catalysed by anthranilate phosphoribosyltransferase: trpD (FRE64_11475).
3) N-(5-Phospho-D-ribosyl)anthranilate <=> 1-(2-Carboxyphenylamino)-1-deoxy-D-ribulose 5-phosphate (R03509, EC 5.3.1.24). Catalysed by phosphoribosylanthranilate isomerase: FRE64_01760.
4) 1-(2-Carboxyphenylamino)-1-deoxy-D-ribulose 5-phosphate <=> Indoleglycerol phosphate. 1-(2-Carboxyphenylamino)-1-deoxy-D-ribulose 5-phosphate <=> Indoleglycerol phosphate + CO2 + H2O (R03508, EC 4.1.1.48). Catalysed by indole-3-glycerol phosphate synthase: trpC (FRE64_06070).
5) Indoleglycerol phosphate <=> L-Tryptophan. L-Serine + Indoleglycerol phosphate <=> L-Tryptophan + D-Glyceraldehyde 3-phosphate + H2O (R02722, EC 4.2.1.20). Catalysed by tryptophan synthase alpha chain: trpA (FRE64_05455); tryptophan synthase beta chain: trpB (FRE64_10330).

Reaction sequence 15:
1) L-Aspartate <=> 4-Phospho-L-aspartate. Reaction R00480 (FRE64_08930), as in step 1 of reaction sequence 10.
2) 4-Phospho-L-aspartate <=> L-Aspartate 4-semialdehyde. Reaction R02291 (FRE64_14085), as in step 2 of reaction sequence 10.
3) L-Aspartate 4-semialdehyde <=> L-Homoserine. L-Homoserine + NAD+ <=> L-Aspartate 4-semialdehyde + NADH + H+ (R01773, EC 1.1.1.3). Catalysed by homoserine dehydrogenase: FRE64_05465. Alternatively: L-Homoserine + NADP+ <=> L-Aspartate 4-semialdehyde + NADPH + H+ (R01775, EC 1.1.1.3). Catalysed by homoserine dehydrogenase: FRE64_05465.
4) L-Homoserine <=> O-Phospho-L-homoserine. ATP + L-Homoserine <=> ADP + O-Phospho-L-homoserine (R01771, EC 2.7.1.39). Catalysed by homoserine kinase: FRE64_14590.
5) O-Phospho-L-homoserine <=> L-Threonine. O-Phospho-L-homoserine + H2O <=> L-Threonine + Orthophosphate (R01466, EC 4.2.3.1). Catalysed by threonine synthase: FRE64_02935, FRE64_04130, thrC (FRE64_15865).

Reaction sequence 16 (genes listed for only part of it):
1) AMP <=> IMP. Reaction R00181.
2) IMP <=> Inosine. IMP + H2O <=> Inosine + Orthophosphate (R01126, EC 3.1.3.5). Catalysed by 5'/3'-nucleotidase: surE (FRE64_02345), surE (FRE64_05240).
3) From the substrate of step 1: AMP <=> Adenosine. AMP + H2O <=> Adenosine + Orthophosphate (R00183, EC 3.1.3.5). Catalysed by 5'/3'-nucleotidase: surE.
4) Adenosine <=> Inosine. Adenosine + H2O <=> Inosine + Ammonia (R01560, EC 3.5.4.4). Catalysed by adenosine deaminase: FRE64_08215; purine-nucleoside/S-methyl-5'-thioadenosine phosphorylase / adenosine deaminase: pgeF (FRE64_08315).
5) Inosine <=> Hypoxanthine. Inosine + Orthophosphate <=> Hypoxanthine + alpha-D-Ribose 1-phosphate (R01863, EC 2.4.2.1). Catalysed by purine-nucleoside/S-methyl-5'-thioadenosine phosphorylase / adenosine deaminase: pgeF.
6) Hypoxanthine <=> Xanthine. Hypoxanthine + NAD+ + H2O <=> Xanthine + NADH + H+ (R01768, EC 1.17.1.4). Catalysed by xanthine dehydrogenase YagR molybdenum-binding subunit: FRE64_00990; xanthine dehydrogenase YagS FAD-binding subunit: FRE64_00995; xanthine dehydrogenase YagT iron-sulfur-binding subunit: FRE64_01000.
7) Xanthine <=> Urate. Xanthine + NAD+ + H2O <=> Urate + NADH + H+ (R02103, EC 1.17.1.4). Catalysed by xanthine dehydrogenase YagR molybdenum-binding subunit: FRE64_00990; xanthine dehydrogenase YagS FAD-binding subunit: FRE64_00995; xanthine dehydrogenase YagT iron-sulfur-binding subunit: FRE64_01000.

Reaction sequence 17:
1) L-Glutamate <=> N-Acetyl-L-glutamate. Acetyl-CoA + L-Glutamate <=> CoA + N-Acetyl-L-glutamate (R00259, EC 2.3.1.1). Catalysed by glutamate N-acetyltransferase / amino-acid N-acetyltransferase: argJ (FRE64_06030).
2) N-Acetyl-L-glutamate <=> N-Acetyl-L-glutamate 5-phosphate. ATP + N-Acetyl-L-glutamate <=> ADP + N-Acetyl-L-glutamate 5-phosphate (R02649, EC 2.7.2.8). Catalysed by acetylglutamate kinase: argB (FRE64_04565).
3) N-Acetyl-L-glutamate 5-phosphate <=> N-Acetyl-L-glutamate 5-semialdehyde. N-Acetyl-L-glutamate 5-semialdehyde + Orthophosphate + NADP+ <=> N-Acetyl-L-glutamate 5-phosphate + NADPH + H+ (R03443, EC 1.2.1.38). Catalysed by N-acetyl-gamma-glutamyl-phosphate reductase: FRE64_00255.
4) N-Acetyl-L-glutamate 5-semialdehyde <=> N-Acetylornithine. N-Acetylornithine + 2-Oxoglutarate <=> N-Acetyl-L-glutamate 5-semialdehyde + L-Glutamate (R02283, EC 2.6.1.11). Catalysed by acetylornithine/N-succinyldiaminopimelate aminotransferase: FRE64_07860.
5) N-Acetylornithine <=> L-Ornithine. N-Acetylornithine + L-Glutamate <=> L-Ornithine + N-Acetyl-L-glutamate (R02282, EC 2.3.1.35). Catalysed by glutamate N-acetyltransferase / amino-acid N-acetyltransferase: argJ.

Reaction sequence 18:
1) IMP <=> Xanthosine 5'-phosphate. IMP + NAD+ + H2O <=> Xanthosine 5'-phosphate + NADH + H+ (R01130, EC 1.1.1.205). Catalysed by IMP dehydrogenase: FRE64_02705.
2) Xanthosine 5'-phosphate <=> GMP. ATP + Xanthosine 5'-phosphate + Ammonia <=> AMP + Diphosphate + GMP (R01230, EC 6.3.5.2). Catalysed by GMP synthase (glutamine-hydrolysing): guaA (FRE64_12940). Alternatively: ATP + Xanthosine 5'-phosphate + L-Glutamine + H2O <=> AMP + Diphosphate + GMP + L-Glutamate (R01231, EC 6.3.5.2). Catalysed by GMP synthase (glutamine-hydrolysing): guaA.
3) GMP <=> GDP. ATP + GMP <=> ADP + GDP (R00332, EC 2.7.4.8). Catalysed by guanylate kinase: FRE64_06115.
4) GDP <=> GTP. ATP + GDP <=> ADP + GTP (R00330, EC 2.7.4.6). Catalysed by nucleoside-diphosphate kinase: FRE64_16365.

Reaction sequence 19:
1) UMP <=> UDP. ATP + UMP <=> ADP + UDP (R00158, EC 2.7.4.22). Catalysed by uridylate kinase: FRE64_03885.
2) UDP <=> UTP. ATP + UDP <=> ADP + UTP (R00156, EC 2.7.4.6). Catalysed by nucleoside-diphosphate kinase: FRE64_16365.
3) UTP <=> CTP. ATP + UTP + Ammonia <=> ADP + Orthophosphate + CTP (R00571, EC 6.3.4.2). Catalysed by CTP synthase: FRE64_05595. Alternatively: ATP + UTP + L-Glutamine + H2O <=> ADP + Orthophosphate + CTP + L-Glutamate (R00573, EC 6.3.4.2). Catalysed by CTP synthase: FRE64_05595.
4) CTP <=> CDP. ATP + CDP <=> ADP + CTP (R00570, EC 2.7.4.6). Catalysed by nucleoside-diphosphate kinase: FRE64_16365.

Reaction sequence 20:
1) L-Aspartate <=> Iminoaspartate. L-Aspartate + Oxygen <=> Iminoaspartate + Hydrogen peroxide (R00481, EC 1.4.3.16). Catalysed by L-aspartate oxidase: nadB (FRE64_09155).
2) Iminoaspartate <=> Quinolinate. Quinolinate + 2 H2O + Orthophosphate <=> Iminoaspartate + Glycerone phosphate (R04292, EC 2.5.1.72). Catalysed by quinolinate synthase: nadA (FRE64_04610).
3) Quinolinate <=> Nicotinate D-ribonucleotide. Nicotinate D-ribonucleotide + Diphosphate + CO2 <=> Quinolinate + 5-Phospho-alpha-D-ribose 1-diphosphate (R03348, EC 2.4.2.19). Catalysed by nicotinate-nucleotide pyrophosphorylase (carboxylating): FRE64_01945.
4) Nicotinate D-ribonucleotide <=> Deamino-NAD+. ATP + Nicotinate D-ribonucleotide <=> Diphosphate + Deamino-NAD+ (R03005, EC 2.7.7.18). Catalysed by nicotinate-nucleotide adenylyltransferase: FRE64_12245.
5) Deamino-NAD+ <=> NAD+. ATP + Deamino-NAD+ + L-Glutamine + H2O <=> AMP + Diphosphate + NAD+ + L-Glutamate (R00257, EC 6.3.5.1). Catalysed by NAD+ synthase (glutamine-hydrolysing): FRE64_12235.

Reaction sequence 21:
1) L-Valine <=> 3-Methyl-2-oxobutanoic acid. Reaction R01214 (FRE64_11185), as in step 5 of reaction sequence 5.
2) 3-Methyl-2-oxobutanoic acid <=> 2-Dehydropantoate. 5,10-Methylenetetrahydrofolate + 3-Methyl-2-oxobutanoic acid + H2O <=> Tetrahydrofolate + 2-Dehydropantoate (R01226, EC 2.1.2.11). Catalysed by 3-methyl-2-oxobutanoate hydroxymethyltransferase: panB (FRE64_07410).
3) 2-Dehydropantoate <=> (R)-Pantoate. (R)-Pantoate + NADP+ <=> 2-Dehydropantoate + NADPH + H+ (R02472, EC 1.1.1.169). Catalysed by 2-dehydropantoate 2-reductase: FRE64_14035.
4) New starting compound: L-Aspartate <=> beta-Alanine. L-Aspartate <=> beta-Alanine + CO2 (R00489, EC 4.1.1.11). Catalysed by aspartate 1-decarboxylase: FRE64_12005.
5) (R)-Pantoate + beta-Alanine <=> Pantothenate. ATP + (R)-Pantoate + beta-Alanine <=> AMP + Diphosphate + Pantothenate (R02473, EC 6.3.2.1). Catalysed by pantoate ligase / CMP/dCMP kinase: FRE64_08675.

Reaction sequence 22:
1) Pantothenate <=> D-4'-Phosphopantothenate. ATP + Pantothenate <=> ADP + D-4'-Phosphopantothenate (R03018, EC 2.7.1.33). Catalysed by type III pantothenate kinase: FRE64_06660.
2) D-4'-Phosphopantothenate <=> (R)-4'-Phosphopantothenoyl-L-cysteine. CTP + D-4'-Phosphopantothenate + L-Cysteine <=> CMP + Diphosphate + (R)-4'-Phosphopantothenoyl-L-cysteine (R04231, EC 6.3.2.5). Catalysed by phosphopantothenoylcysteine decarboxylase / phosphopantothenate---cysteine ligase: coaBC (FRE64_08530).
3) (R)-4'-Phosphopantothenoyl-L-cysteine <=> Pantetheine 4'-phosphate. (R)-4'-Phosphopantothenoyl-L-cysteine <=> Pantetheine 4'-phosphate + CO2 (R03269, EC 4.1.1.36). Catalysed by phosphopantothenoylcysteine decarboxylase / phosphopantothenate---cysteine ligase: coaBC.
4) Pantetheine 4'-phosphate <=> Dephospho-CoA. ATP + Pantetheine 4'-phosphate <=> Diphosphate + Dephospho-CoA (R03035, EC 2.7.7.3). Catalysed by pantetheine-phosphate adenylyltransferase: coaD (FRE64_10510).
5) Dephospho-CoA <=> CoA. ATP + Dephospho-CoA <=> ADP + CoA (R00130, EC 2.7.1.24). Catalysed by dephospho-CoA kinase: FRE64_12470.

Reaction sequence 23:
1) GTP <=> (8S)-3',8-Cyclo-7,8-dihydroguanosine 5'-triphosphate. GTP + S-Adenosyl-L-methionine + Reduced acceptor <=> (8S)-3',8-Cyclo-7,8-dihydroguanosine 5'-triphosphate + 5'-Deoxyadenosine + L-Methionine + Acceptor (R09394, EC 4.1.99.22). Catalysed by GTP 3',8-cyclase: moaA (FRE64_05915).
2) (8S)-3',8-Cyclo-7,8-dihydroguanosine 5'-triphosphate <=> Precursor Z. (8S)-3',8-Cyclo-7,8-dihydroguanosine 5'-triphosphate + H2O <=> Precursor Z + Diphosphate (R11372, EC 4.6.1.17). Catalysed by cyclic pyranopterin monophosphate synthase: moaC (FRE64_13855).
3) Precursor Z <=> Molybdopterin. Precursor Z + 2 Thiocarboxy-[sulfur-carrier protein] <=> Molybdopterin + 2 Sulfur-carrier protein (R09395, EC 2.8.1.12). Catalysed by molybdopterin synthase catalytic subunit: FRE64_10960.
4) Molybdopterin <=> Adenylated molybdopterin. ATP + Molybdopterin <=> Diphosphate + Adenylated molybdopterin (R09726, EC 2.7.7.75). Catalysed by molybdopterin adenylyltransferase: FRE64_14310.
5) Adenylated molybdopterin <=> Molybdoenzyme molybdenum cofactor. Adenylated molybdopterin + Molybdate <=> Molybdoenzyme molybdenum cofactor + AMP + H2O (R09735, EC 2.10.1.1). Catalysed by molybdopterin molybdotransferase: FRE64_00885.

Reaction sequence 24:
1) Pimeloyl-[acyl-carrier protein] <=> 8-Amino-7-oxononanoate. Pimeloyl-[acyl-carrier protein] + L-Alanine <=> 8-Amino-7-oxononanoate + Acyl-carrier protein + CO2 (R10124, EC 2.3.1.47). Catalysed by 8-amino-7-oxononanoate synthase: bioF (FRE64_12120).
2) New starting compound: Pimeloyl-CoA <=> 8-Amino-7-oxononanoate. Pimeloyl-CoA + L-Alanine <=> 8-Amino-7-oxononanoate + CoA + CO2 (R03210, EC 2.3.1.47). Catalysed by 8-amino-7-oxononanoate synthase: bioF.
3) 8-Amino-7-oxononanoate <=> 8-Amino-7-(carboxyamino)nonanoate. 8-Amino-7-oxononanoate + Protein lysine + CO2 <=> 8-Amino-7-(carboxyamino)nonanoate + [Protein]-(S)-2-amino-6-oxohexanoate (R12935, EC 2.6.1.121). Catalysed by 8-amino-7-oxononanoate carboxylating dehydrogenase: FRE64_06820.
4) 8-Amino-7-(carboxyamino)nonanoate <=> Dethiobiotin. 8-Amino-7-(carboxyamino)nonanoate + ATP <=> Dethiobiotin + ADP + Orthophosphate (R12934, EC 6.3.3.3). Catalysed by dethiobiotin synthetase: bioD (FRE64_04650).
5) Dethiobiotin <=> Biotin. Dethiobiotin + Sulfur donor + 2 S-Adenosyl-L-methionine + 2 e- + 2 H+ <=> Biotin + 2 L-Methionine + 2 5'-Deoxyadenosine (R01078, EC 2.8.1.6). Catalysed by biotin synthase: bioB (FRE64_07235).

Reaction sequence 25:
1) L-Arginine <=> Agmatine. L-Arginine <=> Agmatine + CO2 (R00566, EC 4.1.1.19). Catalysed by arginine decarboxylase: speA (FRE64_14500).
2) Agmatine <=> Putrescine. Agmatine + H2O <=> Putrescine + Urea (R01157, EC 3.5.3.11). Catalysed by agmatinase: FRE64_05575, speB (FRE64_05975).
3) New starting compound: S-Adenosyl-L-methionine <=> S-Adenosylmethioninamine. S-Adenosyl-L-methionine + H+ <=> S-Adenosylmethioninamine + CO2 (R00178, EC 4.1.1.50). Catalysed by S-adenosylmethionine decarboxylase: speD (FRE64_11290).
4) S-Adenosylmethioninamine + Putrescine <=> Spermidine. S-Adenosylmethioninamine + Putrescine <=> 5'-Methylthioadenosine + Spermidine (R01920, EC 2.5.1.16). Catalysed by spermidine synthase: FRE64_06120.

Reaction sequence 26:
1) Sulfate <=> Adenylyl sulfate. ATP + Sulfate <=> Diphosphate + Adenylyl sulfate (R00529, EC 2.7.7.4). Catalysed by sulfate adenylyltransferase: sat (FRE64_06945).
2) Adenylyl sulfate <=> 3'-Phosphoadenylyl sulfate. ATP + Adenylyl sulfate <=> ADP + 3'-Phosphoadenylyl sulfate (R00509, EC 2.7.1.25). Catalysed by adenylylsulfate kinase: cysC (FRE64_01855).
3) 3'-Phosphoadenylyl sulfate <=> Sulfite. Thioredoxin + 3'-Phosphoadenylyl sulfate <=> Thioredoxin disulfide + Sulfite + Adenosine 3',5'-bisphosphate (R02021, EC 1.8.4.8). Catalysed by phosphoadenosine phosphosulfate reductase: cysH (FRE64_13350).
4) Sulfite <=> Hydrogen sulfide. Hydrogen sulfide + 6 Oxidized ferredoxin + 3 H2O <=> Sulfite + 6 Reduced ferredoxin + 6 H+ (R00859, EC 1.8.7.1). Catalysed by sulfite reductase (ferredoxin): sir (FRE64_07775).

Reaction sequence 27:
1) Glycine + Lipoylprotein <=> [Protein]-S8-aminomethyldihydrolipoyllysine + CO2 (R03425, EC 1.4.4.2). Catalysed by glycine cleavage system P protein (glycine dehydrogenase): gcvP (FRE64_14200).
2) [Protein]-S8-aminomethyldihydrolipoyllysine + Tetrahydrofolate <=> Dihydrolipoylprotein + 5,10-Methylenetetrahydrofolate + Ammonia (R04125, EC 2.1.2.10). Catalysed by glycine cleavage system T protein (aminomethyltransferase): gcvT (FRE64_00950).
3) Dihydrolipoylprotein <=> Lipoylprotein. Dihydrolipoylprotein + NAD+ <=> Lipoylprotein + NADH + H+ (R03815, EC 1.8.1.4). Catalysed by dihydrolipoyl dehydrogenase: lpdA (FRE64_11715).
4) From the substrate of step 2: Glycine + Tetrahydrofolate <=> Ammonia + 5,10-Methylenetetrahydrofolate. Glycine + Tetrahydrofolate + NAD+ <=> 5,10-Methylenetetrahydrofolate + Ammonia + CO2 + NADH + H+ (R01221, EC 1.4.1.27). Catalysed by glycine cleavage system P protein (glycine dehydrogenase): gcvP; dihydrolipoyl dehydrogenase: lpdA; glycine cleavage system T protein (aminomethyltransferase): gcvT; glycine cleavage system H protein: gcvH (FRE64_14205).

Reaction sequence 28:
1) 3-Methyl-2-oxobutanoic acid + Acetyl-CoA <=> alpha-Isopropylmalate. alpha-Isopropylmalate + CoA <=> Acetyl-CoA + 3-Methyl-2-oxobutanoic acid + H2O (R01213, EC 2.3.3.13). Catalysed by 2-isopropylmalate synthase: FRE64_02635, cimA (FRE64_09785).
2) alpha-Isopropylmalate => (2R,3S)-3-Isopropylmalate. alpha-Isopropylmalate <=> 2-Isopropylmaleate + H2O (R03968, EC 4.2.1.33). Catalysed by 3-isopropylmalate/(R)-2-methylmalate dehydratase large subunit: leuC (FRE64_02905); 3-isopropylmalate/(R)-2-methylmalate dehydratase small subunit: leuD (FRE64_02900). Then: (2R,3S)-3-Isopropylmalate <=> 2-Isopropylmaleate + H2O (R04001, EC 4.2.1.33). Catalysed by 3-isopropylmalate/(R)-2-methylmalate dehydratase large subunit: leuC; 3-isopropylmalate/(R)-2-methylmalate dehydratase small subunit: leuD.
3) (2R,3S)-3-Isopropylmalate <=> 4-Methyl-2-oxopentanoate. (2R,3S)-3-Isopropylmalate + NAD+ <=> (2S)-2-Isopropyl-3-oxosuccinate + NADH + H+ (R04426, EC 1.1.1.85). Catalysed by 3-isopropylmalate dehydrogenase: leuB (FRE64_05675). Then: 4-Methyl-2-oxopentanoate + CO2 <=> (2S)-2-Isopropyl-3-oxosuccinate (R01652). Non-enzymatic.

Reaction sequence 29 (genes listed for only part of it):
1) Acetyl-CoA <=> Malonyl-CoA. ATP + Acetyl-CoA + HCO3- <=> ADP + Orthophosphate + Malonyl-CoA (R00742, EC 6.4.1.2). Catalysed by acetyl-CoA carboxylase, biotin carboxylase subunit: accC (FRE64_10120); acetyl-CoA carboxylase carboxyl transferase subunit alpha: accA (FRE64_14820); acetyl-CoA carboxylase carboxyl transferase subunit beta: accD (FRE64_11190); acetyl-CoA carboxylase biotin carboxyl carrier protein: accB (FRE64_08725).
2) Malonyl-CoA <=> Malonyl-[acyl-carrier protein]. Malonyl-CoA + Acyl-carrier protein <=> CoA + Malonyl-[acyl-carrier protein] (R01626, EC 2.3.1.39). Catalysed by [acyl-carrier-protein] S-malonyltransferase: fabD (FRE64_02420).
3) From the substrate of step 1: Acetyl-CoA <=> Acetyl-[acyl-carrier protein]. Reaction R01624.
4) Acetyl-[acyl-carrier protein] + Malonyl-[acyl-carrier protein] <=> Acetoacetyl-[acp]. Reaction R04355 (fabF, FRE64_13965), as in step 1 of reaction sequence 1.
Alternative to steps 3-4: Acetyl-CoA + Malonyl-[acyl-carrier protein] <=> Acetoacetyl-[acp]. Acetyl-CoA + Malonyl-[acyl-carrier protein] <=> Acetoacetyl-[acp] + CoA + CO2 (R10707, EC 2.3.1.180). Catalysed by 3-oxoacyl-[acyl-carrier-protein] synthase III: fabH (FRE64_02425).

Reaction sequence 30:
1) D-Glucose 1-phosphate <=> dTDP-glucose. dTTP + D-Glucose 1-phosphate <=> Diphosphate + dTDP-glucose (R02328, EC 2.7.7.24). Catalysed by glucose-1-phosphate thymidylyltransferase: rfbA (FRE64_01060).
2) dTDP-glucose <=> dTDP-4-oxo-6-deoxy-D-glucose. dTDP-glucose <=> dTDP-4-oxo-6-deoxy-D-glucose + H2O (R06513, EC 4.2.1.46). Catalysed by dTDP-glucose 4,6-dehydratase: rfbB (FRE64_01045).
3) dTDP-4-oxo-6-deoxy-D-glucose <=> dTDP-4-dehydro-beta-L-rhamnose (R06514, EC 5.1.3.13). Catalysed by dTDP-4-dehydrorhamnose 3,5-epimerase: rfbC (FRE64_01055).
4) dTDP-4-dehydro-beta-L-rhamnose <=> dTDP-L-rhamnose. dTDP-L-rhamnose + NADP+ <=> dTDP-4-dehydro-beta-L-rhamnose + NADPH + H+ (R02777, EC 1.1.1.133). Catalysed by dTDP-4-dehydrorhamnose reductase: rfbD (FRE64_01050).

Reaction sequence 31 (genes listed for only part of it):
1) D-Glucose 1-phosphate <=> UDP-glucose. UTP + D-Glucose 1-phosphate <=> Diphosphate + UDP-glucose (R00289, EC 2.7.7.9). Catalysed by UTP---glucose-1-phosphate uridylyltransferase: FRE64_08980.
2) UDP-glucose <=> Amylose. Reaction R00292.
3) From the substrate of step 1: D-Glucose 1-phosphate <=> ADP-glucose. ATP + D-Glucose 1-phosphate <=> Diphosphate + ADP-glucose (R00948, EC 2.7.7.27). Catalysed by glucose-1-phosphate adenylyltransferase: FRE64_08285.
4) ADP-glucose <=> Amylose. ADP-glucose + Amylose <=> ADP + Amylose (R02421, EC 2.4.1.21). Catalysed by starch synthase: glgA (FRE64_11245).
5) Amylose <=> Starch (R02110, EC 2.4.1.18). Catalysed by 1,4-alpha-glucan branching enzyme: glgB (FRE64_02315), FRE64_02820, FRE64_02825; 1,4-alpha-glucan branching enzyme: FRE64_10655.

Reaction sequence 32:
1) Octanoyl-[acp] <=> [Lipoyl-carrier protein E2]-N6-octanoyl-L-lysine. Octanoyl-[acp] + Lipoyl-carrier protein E2 <=> [Lipoyl-carrier protein E2]-N6-octanoyl-L-lysine + Acyl-carrier protein (R12427, EC 2.3.1.181). Catalysed by lipoyl(octanoyl) transferase: lipB (FRE64_10495).
2) [Lipoyl-carrier protein E2]-N6-octanoyl-L-lysine <=> Enzyme N6-(dihydrolipoyl)lysine. [Lipoyl-carrier protein E2]-N6-octanoyl-L-lysine + [Fe-S] cluster scaffold protein carrying a [4Fe-4S]2+ cluster + 2 S-Adenosyl-L-methionine + 2 Reduced [2Fe-2S] ferredoxin + 8 H+ <=> Enzyme N6-(dihydrolipoyl)lysine + [Fe-S] cluster scaffold protein + 2 Hydrogen sulfide + 4 Fe2+ + 2 L-Methionine + 2 5'-Deoxyadenosine + 2 Oxidized [2Fe-2S] ferredoxin (R12423, EC 2.8.1.8). Catalysed by lipoyl synthase: lipA (FRE64_02810), lipA (FRE64_03440).
3) From the substrate of step 1: Octanoyl-[acp] <=> [Glycine cleavage system H]-N6-octanoyl-L-lysine. Octanoyl-[acp] + Glycine cleavage system H <=> [Glycine cleavage system H]-N6-octanoyl-L-lysine + Acyl-carrier protein (R12428, EC 2.3.1.181). Catalysed by lipoyl(octanoyl) transferase: lipB.
4) [Glycine cleavage system H]-N6-octanoyl-L-lysine <=> Dihydrolipoylprotein. [Glycine cleavage system H]-N6-octanoyl-L-lysine + [Fe-S] cluster scaffold protein carrying a [4Fe-4S]2+ cluster + 2 S-Adenosyl-L-methionine + 2 Reduced [2Fe-2S] ferredoxin + 8 H+ <=> Dihydrolipoylprotein + [Fe-S] cluster scaffold protein + 2 Hydrogen sulfide + 4 Fe2+ + 2 L-Methionine + 2 5'-Deoxyadenosine + 2 Oxidized [2Fe-2S] ferredoxin (R12424, EC 2.8.1.8). Catalysed by lipoyl synthase: lipA.

Reaction sequence 33:
1) Lycopene <=> gamma-Carotene (R05341, EC 5.5.1.19). Catalysed by lycopene cyclase CruA: FRE64_14935; lycopene cyclase CruP: FRE64_01525.
2) gamma-Carotene <=> beta-Carotene (R03824, EC 5.5.1.19). Catalysed by lycopene cyclase CruA: FRE64_14935; lycopene cyclase CruP: FRE64_01525.
3) beta-Carotene => beta-Cryptoxanthin. beta-Carotene + 2 Reduced ferredoxin + H+ + Oxygen <=> beta-Cryptoxanthin + 2 Oxidized ferredoxin + H2O (R07558, EC 1.14.13.-). Catalysed by beta-carotene hydroxylase: FRE64_13170.
4) beta-Cryptoxanthin => Zeaxanthin. beta-Cryptoxanthin + 2 Reduced ferredoxin + H+ + Oxygen <=> Zeaxanthin + 2 Oxidized ferredoxin + H2O (R07559, EC 1.14.13.-). Catalysed by beta-carotene hydroxylase: FRE64_13170.

Reaction sequence 34:
1) L-Glutamate <=> L-Glutamyl 5-phosphate. ATP + L-Glutamate <=> ADP + L-Glutamyl 5-phosphate (R00239, EC 2.7.2.11). Catalysed by glutamate 5-kinase: proB (FRE64_00725).
2) L-Glutamyl 5-phosphate <=> L-Glutamate 5-semialdehyde. L-Glutamate 5-semialdehyde + Orthophosphate + NADP+ <=> L-Glutamyl 5-phosphate + NADPH + H+ (R03313, EC 1.2.1.41). Catalysed by glutamate-5-semialdehyde dehydrogenase: FRE64_11035, FRE64_14170.
3) L-Glutamate 5-semialdehyde <=> (S)-1-Pyrroline-5-carboxylate. L-Glutamate 5-semialdehyde <=> (S)-1-Pyrroline-5-carboxylate + H2O (R03314). Non-enzymatic.
4) (S)-1-Pyrroline-5-carboxylate <=> L-Proline. L-Proline + NADP+ <=> (S)-1-Pyrroline-5-carboxylate + NADPH + H+ (R01251, EC 1.5.1.2). Catalysed by pyrroline-5-carboxylate reductase: proC (FRE64_12155).

Reaction sequence 35:
1) Carbamoyl phosphate + L-Ornithine <=> L-Citrulline. Carbamoyl phosphate + L-Ornithine <=> Orthophosphate + L-Citrulline (R01398, EC 2.1.3.3). Catalysed by ornithine carbamoyltransferase: argF (FRE64_14730).
2) L-Citrulline + L-Aspartate <=> N-(L-Arginino)succinate. ATP + L-Citrulline + L-Aspartate <=> AMP + Diphosphate + N-(L-Arginino)succinate (R01954, EC 6.3.4.5). Catalysed by argininosuccinate synthase: FRE64_07705.
3) N-(L-Arginino)succinate <=> L-Arginine + Fumarate. N-(L-Arginino)succinate <=> Fumarate + L-Arginine (R01086, EC 4.3.2.1). Catalysed by argininosuccinate lyase: argH (FRE64_10275).

Reaction sequence 36:
1) D-Fructose 6-phosphate <=> D-Mannose 6-phosphate. D-Mannose 6-phosphate <=> D-Fructose 6-phosphate (R00772, EC 5.3.1.8). Catalysed by mannose-6-phosphate isomerase: FRE64_10475, FRE64_11625.
2) D-Mannose 6-phosphate <=> D-Mannose 1-phosphate (R01818, EC 5.4.2.8). Catalysed by mannose-1-phosphate guanylyltransferase / phosphomannomutase: FRE64_08020.
3) D-Mannose 1-phosphate <=> GDP-mannose. GTP + D-Mannose 1-phosphate <=> Diphosphate + GDP-mannose (R00885, EC 2.7.7.13). Catalysed by mannose-1-phosphate guanylyltransferase: FRE64_07790; mannose-1-phosphate guanylyltransferase / phosphomannomutase: FRE64_08020.

Reaction sequence 37:
1) L-Serine <=> O-Acetyl-L-serine. L-Serine + Acetyl-CoA <=> O-Acetyl-L-serine + CoA (R00586, EC 2.3.1.30). Catalysed by serine O-acetyltransferase: cysE (FRE64_02100), cysE (FRE64_07720).
2) O-Acetyl-L-serine + Hydrogen sulfide <=> L-Cysteine. O-Acetyl-L-serine + Hydrogen sulfide <=> L-Cysteine + Acetate (R00897, EC 2.5.1.47). Catalysed by cysteine synthase: cysK (FRE64_02065), FRE64_11060, cysK (FRE64_13970).

Name of this pathway: Metabolic pathways - Euhalothece natronophila
KEGG pathway enn01100
